One subsystem of 138677.3 (emmamglass/Bacterial_Pathogens_GENRE_Database), a genome-scale metabolic model of Chlamydia pneumoniae J138: 8 reactions and 8 genes.
The model file names no subsystems; reactions are grouped by the subsystem or pathway that their identifiers have in BiGG, VMH, KEGG or MetaCyc, so a group may be only a fragment of its pathway.
Gene identifiers with a prefix, such as sik:K710_1617, appear to be sequence matches in KEGG and can belong to other species.

1. N-Succinyl-LL-2,6-diaminoheptanedioate amidohydrolase, EC 3.5.1.18
   N-Succinyl-L-2,6-diaminopimelate + H2O <-> LL-2,6-Diaminopimelate + Succinate  (cytosol)
   Genes: sik:K710_1617

2. Ll-Dap Aminotransferase, EC 2.6.1.83
   2-Oxoglutarate + LL-2,6-Diaminopimelate -> tetrahydrodipicolinate + H2O + L-Glutamate + H+  (cytosol)
   Genes: cpt:CpB0515

3. (S)-2,3,4,5-tetrahydropyridine-2,6-dicarboxylate:NAD(P)+ oxidoreductase, EC 1.3.1.26
   NAD + tetrahydrodipicolinate <-> Dihydrodipicolinate + NADH + H+  (cytosol)
   Genes: cpt:CpB1088

4. (S)-2,3,4,5-tetrahydropyridine-2,6-dicarboxylate:NAD(P)+ oxidoreductase, EC 1.3.1.26
   NADP + tetrahydrodipicolinate <-> NADPH + H+ + Dihydrodipicolinate  (cytosol)
   Genes: cpt:CpB1088

5. DAPE, EC 5.1.1.7
   LL-2,6-Diaminopimelate <-> meso-2,6-Diaminopimelate  (cytosol)
   Genes: cpn:CPn0519

6. DAP-decarboxylase, EC 4.1.1.20
   meso-2,6-Diaminopimelate + H+ -> CO2 + L-Lysine  (cytosol)
   Genes: caer:CSV91_01285

7. Udp-N-Acetylmuramoyl-L-Alanyl-D-Glutamate:(L)-Meso-2,6-Diaminoheptanedioate Gamma-Ligase (Adp-Forming), EC 6.3.2.13
   ATP + meso-2,6-Diaminopimelate + UDP-N-acetylmuramoyl-L-alanyl-D-glutamate -> UDP-N-acetylmuramoyl-L-alanyl-D-gamma-glutamyl-meso-2-6-diaminopimelate + ADP + Phosphate + H+  (cytosol)
   Genes: cpn:CPn0418

8. UDP-N-acetylmuramoyl-L-alanyl-D-glutamyl-meso-2,6-diaminopimeloyl-D-alanyl-D-alanine synthetase, EC 6.3.2.10, 6.3.2.15
   Ala-Ala + ATP + UDP-N-acetylmuramoyl-L-alanyl-D-gamma-glutamyl-meso-2-6-diaminopimelate <-> ADP + Phosphate + H+ + UDP-N-acetylmuramoyl-L-alanyl-D-glutamyl-6-carboxy-L-lysyl-D-alanyl- D-alanine  (cytosol)
   Genes: net:Neut_0908 or cpa:CP_0967

Subsystem: Lysine biosynthesis